Cysteine Metabolism in an organism or community that the file does not name
Subsystem of E. coli iJR904 (bioasp/meneco-pp), a genome-scale metabolic model of an organism or community that the file does not name. It holds 9 reactions.
The model file names no subsystems; reactions are grouped by the subsystem or pathway that their identifiers have in BiGG, VMH, KEGG or MetaCyc, so a group may be only a fragment of its pathway.

- Cys Gly C5H10N2O3S + H2O → cys-L + Glycine in the cytosol. Alanyl aminopeptidase (cys-gly) (EC 3.4.11.1, 3.4.11.2, 3.4.11.23), no gene assigned.
- cys-L + H2O → Pyruvate + Hydrogen sulfide + Ammonium in the cytosol. Cysteine Desulfhydrase (EC 4.4.1.1, 4.4.1.28, 4.4.1.8), no gene assigned.
- O-Acetyl-L-serine + Hydrogen sulfide → Acetate + H+ + cys-L in the cytosol. Cysteine synthase (EC 2.5.1.47, 2.5.1.65), no gene assigned.
- cys-D + H2O → Pyruvate + Hydrogen sulfide + Ammonium in the cytosol. D-cysteine desulfhydrase (EC 4.4.1.15), no gene assigned.
- Hydrogen cyanide + Mercaptopyruvate → Pyruvate + Thiocyanate + H+ in the cytosol. 3-mercaptopyruvate sulfurtransferase (EC 2.8.1.2), no gene assigned.
- 3'-Phosphoadenylyl sulfate + Reduced thioredoxin → Sulfite + 2 H+ + Oxidized thioredoxin + Adenosine 3',5'-bisphosphate in the cytosol. Phosphoadenylyl-sulfate reductase (thioredoxin) (EC 1.8.4.8), no gene assigned.
- H2O + Adenosine 3',5'-bisphosphate → Phosphate + AMP C10H12N5O7P in the cytosol. 3',5'-bisphosphate nucleotidase (EC 3.1.3.7, 3.1.3.97), no gene assigned.
- Glutaredoxin (reduced) + 3'-Phosphoadenylyl sulfate → Sulfite + 2 H+ + Adenosine 3',5'-bisphosphate + Glutaredoxin (oxidized) in the cytosol. Phosphoadenylyl-sulfate reductase (glutaredoxin) (EC 1.8.4.8), no gene assigned.
- Acetyl-CoA + ser-L ⇌ O-Acetyl-L-serine + Coenzyme A in the cytosol. Serine O-acetyltransferase (EC 2.3.1.30), no gene assigned.